Cardiolipin Biosynthesis CL(i-12:0/a-17:0/i-20:0/i-13:0) (SMP0050349, PW051257)

Organism: Homo sapiens
Category: Disease

Summary:
Cardiolipin (CL) is an important component of the inner mitochondrial membrane where it constitutes about 20% of the total lipid composition. It is essential for the optimal function of numerous enzymes that are involved in mitochondrial energy metabolism. (Wikipedia) Cardiolipin biosynthesis occurs mainly in the mitochondria, but there also exists an alternative synthesis route for CDP-diacylglycerol that takes place in the endoplasmic reticulum. This second route may supplement this pathway. All membrane-localized enzymes are coloured dark green in the image. First, dihydroxyacetone phosphate (or glycerone phosphate) from glycolysis is used by the cytosolic enzyme glycerol-3-phosphate dehydrogenase [NAD(+)] to synthesize sn-glycerol 3-phosphate. Second, the mitochondrial outer membrane enzyme glycerol-3-phosphate acyltransferase esterifies an acyl-group to the sn-1 position of sn-glycerol 3-phosphate to form 1-acyl-sn-glycerol 3-phosphate (lysophosphatidic acid or LPA). Third, the enzyme 1-acyl-sn-glycerol-3-phosphate acyltransferase converts LPA into phosphatidic acid (PA or 1,2-diacyl-sn-glycerol 3-phosphate) by esterifying an acyl-group to the sn-2 position of the glycerol backbone. PA is then transferred to the inner mitochondrial membrane to continue cardiolipin synthesis. Fourth, magnesium-dependent phosphatidate cytidylyltransferase catalyzes the conversion of PA into CDP-diacylglycerol. Fifth, CDP-diacylglycerol--glycerol-3-phosphate 3-phosphatidyltransferase synthesizes phosphatidylglycerophosphate (PGP). Sixth, phosphatidylglycerophosphatase and protein-tyrosine phosphatase dephosphorylates PGP to form phosphatidylglycerol (PG). Last, cardiolipin synthase catalyzes the synthesis of cardiolipin by transferring a phosphatidyl group from a second CDP-diacylglycerol to PG. It requires a divalent metal cation cofactor. Newly synthesized cardiolipins undergo remodeling, a process carried out by the enzyme tafazzin. A mutated tafazzin gene disrupts this post-synthetic remodeling and causes Barth syndrome (BTHS), an X-linked human disease (PMID: 16973164). BTHS patients seem to lack acyl specificity and consequently, many potential cardiolipin species can exist (PMID: 16226238).

Proteins:
Phosphatidate cytidylyltransferase 2 (CDS2, O95674); Cardiolipin synthase (CRLS1, Q9UJA2); CDP-diacylglycerol--glycerol-3-phosphate 3-phosphatidyltransferase, mitochondrial (PGS1, Q32NB8); Glycerol-3-phosphate acyltransferase 1, mitochondrial (GPAM, Q9HCL2); Glycerol-3-phosphate dehydrogenase [NAD(+)], cytoplasmic (GPD1, P21695); Phosphatidylglycerophosphatase and protein-tyrosine phosphatase 1 (PTPMT1, Q8WUK0); 1-acyl-sn-glycerol-3-phosphate acyltransferase epsilon (AGPAT5, Q9NUQ2)

Metabolites:
Anteisoheptadecanoyl-CoA; CDP-DG(i-12:0/a-17:0); CDP-DG(i-20:0/i-13:0); CL(i-12:0/a-17:0/i-20:0/i-13:0); Coenzyme A; Cytidine monophosphate; Cytidine triphosphate; Dihydroxyacetone phosphate; Glycerol 3-phosphate; Hydrogen Ion; Isododecanoyl-CoA; LPA(i-12:0/0:0); NAD; NADH; PA(i-12:0/a-17:0); PG(i-12:0/a-17:0); PGP(i-12:0/a-17:0); Phosphate; Pyrophosphate; Water

Reactions:
1. NADH + Dihydroxyacetone phosphate + Hydrogen Ion => NAD + Glycerol 3-phosphate; catalyst: Glycerol-3-phosphate dehydrogenase [NAD(+)], cytoplasmic (GPD1)
2. Isododecanoyl-CoA + Glycerol 3-phosphate => Coenzyme A + LPA(i-12:0/0:0); catalyst: Glycerol-3-phosphate acyltransferase 1, mitochondrial (GPAM)
3. LPA(i-12:0/0:0) + Anteisoheptadecanoyl-CoA => Coenzyme A + PA(i-12:0/a-17:0); catalyst: 1-acyl-sn-glycerol-3-phosphate acyltransferase epsilon (AGPAT5)
4. Cytidine triphosphate + PA(i-12:0/a-17:0) => CDP-DG(i-12:0/a-17:0) + Pyrophosphate; catalyst: Phosphatidate cytidylyltransferase 2 (CDS2); EC 2.7.7.41
5. CDP-DG(i-12:0/a-17:0) + Glycerol 3-phosphate => Cytidine monophosphate + PGP(i-12:0/a-17:0); catalyst: CDP-diacylglycerol--glycerol-3-phosphate 3-phosphatidyltransferase, mitochondrial (PGS1); EC 2.7.8.5
6. Water + PGP(i-12:0/a-17:0) => Phosphate + PG(i-12:0/a-17:0); catalyst: Phosphatidylglycerophosphatase and protein-tyrosine phosphatase 1 (PTPMT1)
7. CDP-DG(i-20:0/i-13:0) + PG(i-12:0/a-17:0) => Cytidine monophosphate + CL(i-12:0/a-17:0/i-20:0/i-13:0); catalyst: Cardiolipin synthase (CRLS1)

Linked pathways:
Glycolysis via Dihydroxyacetone phosphate

References:
PMID 16678169, PMID 21173190, PMID 22409430, PMID 18238778, PMID 16460752, PMID 24549054, PMID 7772607, PMID 14702039, PMID 17974005